# Metabolic pathways - Bordetella bronchiseptica RB50 (part 7 of 8)
KEGG pathway bbr01100
Organism: Bordetella bronchiseptica RB50 (Prokaryotes > Bacteria > Betaproteobacteria > Bordetella)
Genes are placed on KEGG's reference pathway by orthology. The organism may not use every step.

Further reactions
Tetrahydrofolate <=> 10-Formyltetrahydrofolate. L-Methionyl-tRNA + 10-Formyltetrahydrofolate <=> Tetrahydrofolate + N-Formylmethionyl-tRNA (R03940, EC 2.1.2.9). Catalysed by methionyl-tRNA formyltransferase: wbmR (BB0129), fmt (BB0248).
Tetrahydrofolate <=> 5,10-Methenyltetrahydrofolate. 5'-Phosphoribosylglycinamide + 5,10-Methenyltetrahydrofolate + H2O <=> 5'-Phosphoribosyl-N-formylglycinamide + Tetrahydrofolate (R04326, EC 2.1.2.2). Catalysed by phosphoribosylglycinamide formyltransferase 1: purN.
Folate <=> Tetrahydrofolate. Tetrahydrofolate + 2 NADP+ <=> Folate + 2 NADPH + 2 H+ (R00940, EC 1.5.1.3). Catalysed by dihydrofolate reductase: folA.
Dihydrofolate <=> Folate. Dihydrofolate + NADP+ <=> Folate + NADPH + H+ (R02236, EC 1.5.1.3). Catalysed by dihydrofolate reductase: folA.
L-Methionine <=> Methanethiol. O-Acetyl-L-homoserine + Methanethiol <=> L-Methionine + Acetate (R00651, EC 2.5.1.49). Catalysed by O-acetylhomoserine (thiol)-lyase: metY (BB1055), BB1977.
Thiosulfate <=> Sulfite. Thiosulfate + Cyanide ion <=> Sulfite + Thiocyanate (R01931, EC 2.8.1.1). Catalysed by thiosulfate/3-mercaptopyruvate sulfurtransferase: BB1896.
P1,P4-Bis(5'-adenosyl)tetraphosphate <=> ADP. P1,P4-Bis(5'-adenosyl)tetraphosphate + H2O <=> 2 ADP (R00125, EC 3.6.1.41). Catalysed by bis(5'-nucleosyl)-tetraphosphatase (symmetrical): apaH (BB4400).
AMP <=> Adenine. AMP + H2O <=> Adenine + D-Ribose 5-phosphate (R00182, EC 3.2.2.4). Catalysed by AMP nucleosidase: amn (BB2966).
AMP <=> Adenosine. ATP + Adenosine <=> ADP + AMP (R00185, EC 2.7.1.20). Catalysed by adenosine kinase: BB4386.
Adenosine <=> Adenine. Adenosine + Orthophosphate <=> Adenine + alpha-D-Ribose 1-phosphate (R01561, EC 2.4.2.1). Catalysed by purine-nucleoside/S-methyl-5'-thioadenosine phosphorylase / adenosine deaminase: BB3597.
AMP <=> Adenine. AMP + Diphosphate <=> Adenine + 5-Phospho-alpha-D-ribose 1-diphosphate (R00190, EC 2.4.2.7). Catalysed by adenine phosphoribosyltransferase: apt (BB4493).
3',5'-Cyclic AMP <=> AMP. 3',5'-Cyclic AMP + H2O <=> AMP (R00191, EC 3.1.4.53). Catalysed by 3',5'-cyclic-AMP phosphodiesterase: BB4834, BB4931.
dATP <=> dADP. dATP + Pyruvate <=> dADP + Phosphoenolpyruvate (R01138, EC 2.7.1.40). Catalysed by pyruvate kinase: pykA.
dADP <=> dAMP. ATP + dAMP <=> ADP + dADP (R01547, EC 2.7.4.3). Catalysed by adenylate kinase: adK.
dAMP <=> Deoxyadenosine. dAMP + H2O <=> Deoxyadenosine + Orthophosphate (R02088, EC 3.1.3.5). Catalysed by 5'-nucleotidase: BB0433; 5'/3'-nucleotidase: surE.
Methanesulfonic acid <=> Sulfite. Methanesulfonic acid + NADH + H+ + Oxygen <=> Formaldehyde + NAD+ + Sulfite + H2O (R09513, EC 1.14.13.111). Catalysed by toluene monooxygenase electron transfer component: BB0522; methanesulfonate monooxygenase subunit alpha: BB0517; methanesulfonate monooxygenase subunit beta: BB0518.
Methanesulfonic acid <=> Sulfite. Methanesulfonic acid + Reduced FMN + Oxygen <=> FMN + Sulfite + H2O + Formaldehyde (R10206, EC 1.14.14.34, 1.14.14.5). Catalysed by FMN reductase: BB0642.
L-Methionine <=> L-Methionine S-oxide. L-Methionine + Thioredoxin disulfide + H2O <=> L-Methionine S-oxide + Thioredoxin (R02025, EC 1.8.4.14). Catalysed by L-methionine (R)-S-oxide reductase: BB0101.
Cob(I)yrinate a,c diamide <=> Adenosyl cobyrinate a,c diamide. Cob(I)yrinate a,c diamide + ATP <=> Adenosyl cobyrinate a,c diamide + Triphosphate (R05220, EC 2.5.1.17). Catalysed by cob(I)alamin adenosyltransferase: BB0176.
1-(5'-Phosphoribosyl)-5-amino-4-imidazolecarboxamide <=> 5-Amino-4-imidazolecarboxyamide. 1-(5'-Phosphoribosyl)-5-amino-4-imidazolecarboxamide + Diphosphate <=> 5-Amino-4-imidazolecarboxyamide + 5-Phospho-alpha-D-ribose 1-diphosphate (R04378, EC 2.4.2.7). Catalysed by adenine phosphoribosyltransferase: apt.
Hypoxanthine <=> Adenine. Adenine + H2O <=> Hypoxanthine + Ammonia (R01244, EC 3.5.4.2). Catalysed by adenine deaminase: add (BB1254).
Dimethylallyl diphosphate <=> tRNA containing 6-isopentenyladenosine. Dimethylallyl diphosphate + tRNA adenine <=> Diphosphate + tRNA containing 6-isopentenyladenosine (R01122, EC 2.5.1.75). Catalysed by tRNA dimethylallyltransferase: miaA (BB4059).
D-Fructose 1-phosphate <=> Glycerone phosphate. D-Fructose 1-phosphate <=> Glycerone phosphate + D-Glyceraldehyde (R02568, EC 4.1.2.13). Catalysed by fructose-bisphosphate aldolase, class II: fba.
D-Mannose <=> D-Mannose 6-phosphate. Protein N(pi)-phospho-L-histidine + D-Mannose <=> Protein histidine + D-Mannose 6-phosphate (R02630, EC 2.7.1.191). Catalysed by mannose PTS system EIIA component: BB2153.
CTP <=> CMP. CTP + H2O <=> CMP + Diphosphate (R00515, EC 3.6.1.-). Catalysed by nucleoside triphosphate pyrophosphatase: BB1865.
CMP <=> Cytidine. CMP + H2O <=> Cytidine + Orthophosphate (R00511, EC 3.1.3.5). Catalysed by 5'-nucleotidase: BB0433; 5'/3'-nucleotidase: surE.
CDP <=> CMP. ATP + CMP <=> ADP + CDP (R00512, EC 2.7.4.25). Catalysed by CMP/dCMP kinase: cmk (BB3468).
dCTP <=> dUTP. dCTP + H2O <=> dUTP + Ammonia (R02325, EC 3.5.4.13). Catalysed by dCTP deaminase: dcd (BB0845).
dUDP <=> dUMP. ATP + dUMP <=> ADP + dUDP (R02098, EC 2.7.4.9). Catalysed by dTMP kinase: tmk.
D-Lysine <=> 6-Amino-2-oxohexanoate. D-Lysine + 2-Oxo acid <=> 6-Amino-2-oxohexanoate + D-Amino acid (R02851, EC 2.6.1.21). Catalysed by D-alanine transaminase: BB0169, BB0333.
L-Serine <=> Dehydroalanine. L-Serine <=> Dehydroalanine + H2O (R00590, EC 4.3.1.17). Catalysed by L-serine dehydratase: sdaA.
L-Serine <=> 5,10-Methylenetetrahydromethanopterin. L-Serine + 5,6,7,8-Tetrahydromethanopterin <=> 5,10-Methylenetetrahydromethanopterin + Glycine + H2O (R09099, EC 2.1.2.1). Catalysed by glycine hydroxymethyltransferase: glyA.
N-Acetyl-D-glucosamine <=> N-Acetyl-alpha-D-glucosamine 1-phosphate. N-Acetyl-D-glucosamine + ATP <=> N-Acetyl-alpha-D-glucosamine 1-phosphate + ADP (R08968, EC 2.7.1.162, 2.7.1.-). Catalysed by N-acetylmuramate 1-kinase: BB4103.
Chitobiose <=> N-Acetyl-D-glucosamine. Chitobiose + H2O <=> 2 N-Acetyl-D-glucosamine (R00022, EC 3.2.1.52). Catalysed by beta-N-acetylhexosaminidase: nagZ (BB3344).
Uroporphyrinogen I <=> Coproporphyrinogen I. Uroporphyrinogen I <=> Coproporphyrinogen I + 4 CO2 (R04972, EC 4.1.1.37). Catalysed by uroporphyrinogen decarboxylase: hemE.
Heme <=> Heme O. Heme + H2O + trans,trans-Farnesyl diphosphate <=> Heme O + Diphosphate (R07411, EC 2.5.1.141). Catalysed by heme o synthase: BB4822.
Heme O <=> Heme A. Heme O + H2O + 2 Acceptor <=> Heme A + 2 Reduced acceptor (R07412, EC 1.17.99.9). Catalysed by heme a synthase: BB4823.
Hydroxyproline <=> L-1-Pyrroline-3-hydroxy-5-carboxylate. Hydroxyproline + NAD+ <=> L-1-Pyrroline-3-hydroxy-5-carboxylate + NADH + H+ (R03291, EC 1.5.1.2). Catalysed by pyrroline-5-carboxylate reductase: proC.
Hydroxyproline <=> L-1-Pyrroline-3-hydroxy-5-carboxylate. Hydroxyproline + NADP+ <=> L-1-Pyrroline-3-hydroxy-5-carboxylate + NADPH + H+ (R03293, EC 1.5.1.2). Catalysed by pyrroline-5-carboxylate reductase: proC.
alpha-D-Ribose 1-phosphate <=> D-Ribose 5-phosphate (R01057, EC 5.4.2.2). Catalysed by phosphomannomutase / phosphoglucomutase: pgm.
UMP <=> UTP. UTP + H2O <=> UMP + Diphosphate (R00662, EC 3.6.1.-). Catalysed by nucleoside triphosphate pyrophosphatase: BB1865.
UMP <=> Uridine. UMP + H2O <=> Uridine + Orthophosphate (R00963, EC 3.1.3.5). Catalysed by 5'-nucleotidase: BB0433; 5'/3'-nucleotidase: surE.
UMP <=> Uracil. UMP + Diphosphate <=> Uracil + 5-Phospho-alpha-D-ribose 1-diphosphate (R00966, EC 2.4.2.9). Catalysed by uracil phosphoribosyltransferase: upp (BB1365).
Thiamin diphosphate <=> Thiamin monophosphate. Thiamin diphosphate + H2O <=> Thiamin monophosphate + Orthophosphate (R00615, EC 3.6.1.-). Catalysed by ribosome biogenesis GTPase / thiamine phosphate phosphatase: BB3440.
Thiamin diphosphate <=> Thiamin triphosphate. Thiamin diphosphate + ADP <=> Thiamin triphosphate + AMP (R11319, EC 2.7.4.3). Catalysed by adenylate kinase: adK.
1-Phosphatidyl-D-myo-inositol <=> Inositol 1-phosphate. 1-Phosphatidyl-D-myo-inositol + H2O <=> Inositol 1-phosphate + 1,2-Diacyl-sn-glycerol (R03332, EC 3.1.4.3). Catalysed by phospholipase C: BB3406.
Inositol 1-phosphate <=> myo-Inositol. Inositol 1-phosphate + H2O <=> myo-Inositol + Orthophosphate (R01185, EC 3.1.3.25). Catalysed by myo-inositol-1(or 4)-monophosphatase: suhB, BB4174.
2-Polyprenyl-6-methoxyphenol <=> 2-Polyprenyl-6-methoxy-1,4-benzoquinone. 2-Polyprenyl-6-methoxyphenol + Oxygen <=> 2-Polyprenyl-6-methoxy-1,4-benzoquinone + H2O (R08773, EC 1.14.13.-). Catalysed by 2-octaprenyl-6-methoxyphenol hydroxylase: BB3998.
2-Polyprenyl-6-methoxy-1,4-benzoquinone <=> 2-Polyprenyl-3-methyl-6-methoxy-1,4-benzoquinone. 2-Polyprenyl-6-methoxy-1,4-benzoquinone + S-Adenosyl-L-methionine <=> 2-Polyprenyl-3-methyl-6-methoxy-1,4-benzoquinone + S-Adenosyl-L-homocysteine (R08774). Catalysed by demethylmenaquinone methyltransferase / 2-methoxy-6-polyprenyl-1,4-benzoquinol methylase: ubiE.
2-Polyprenyl-3-methyl-6-methoxy-1,4-benzoquinone <=> 2-Polyprenyl-3-methyl-5-hydroxy-6-methoxy-1,4-benzoquinone. 2-Polyprenyl-3-methyl-6-methoxy-1,4-benzoquinone + Reduced acceptor + Oxygen <=> 2-Polyprenyl-3-methyl-5-hydroxy-6-methoxy-1,4-benzoquinone + Acceptor + H2O (R08775, EC 1.14.13.-). Catalysed by 3-demethoxyubiquinol 3-hydroxylase: BB0874.
Links Ubiquinol and Ubiquinone. 2 Ubiquinol + Oxygen + 4 H+ <=> 2 Ubiquinone + 2 H2O + 4 H+ (R11325, EC 7.1.1.7). Catalysed by cytochrome bd ubiquinol oxidase subunit I: cioA (BB1238), BB4012, cydA (BB4498); cytochrome bd ubiquinol oxidase subunit II: cioB (BB1239), BB4011, cydB (BB4497).
Links Ubiquinol and Ubiquinone. 2 Ubiquinol + Oxygen + 8 H+ <=> 2 Ubiquinone + 2 H2O + 8 H+ (R11335, EC 7.1.1.3). Catalysed by cytochrome o ubiquinol oxidase subunit II: cyoA (BB1283), BB1310; cytochrome o ubiquinol oxidase subunit I: cyoB (BB1284), BB1309.
Carboxynorspermidine <=> Norspermidine. Carboxynorspermidine <=> Norspermidine + CO2 (R09082, EC 4.1.1.96). Catalysed by carboxynorspermidine decarboxylase: nspC (BB4118).
meso-2,6-Diaminoheptanedioate <=> UDP-N-acetylmuramoyl-L-alanyl-gamma-D-glutamyl-meso-2,6-diaminopimelate. ATP + UDP-N-acetylmuramoyl-L-alanyl-D-glutamate + meso-2,6-Diaminoheptanedioate <=> ADP + Orthophosphate + UDP-N-acetylmuramoyl-L-alanyl-gamma-D-glutamyl-meso-2,6-diaminopimelate (R02788, EC 6.3.2.13). Catalysed by MurE/MurF fusion protein: murE (BB4202).
UDP-N-acetylmuramoyl-L-alanyl-gamma-D-glutamyl-meso-2,6-diaminopimelate <=> UDP-N-acetylmuramoyl-L-alanyl-D-glutamyl-6-carboxy-L-lysyl-D-alanyl-D-alanine. ATP + UDP-N-acetylmuramoyl-L-alanyl-gamma-D-glutamyl-meso-2,6-diaminopimelate + D-Alanyl-D-alanine <=> ADP + Orthophosphate + UDP-N-acetylmuramoyl-L-alanyl-D-glutamyl-6-carboxy-L-lysyl-D-alanyl-D-alanine (R04617, EC 6.3.2.10). Catalysed by MurE/MurF fusion protein: murE.
UDP-N-acetylmuramoyl-L-alanyl-D-glutamyl-6-carboxy-L-lysyl-D-alanyl-D-alanine <=> Undecaprenyl-diphospho-N-acetylmuramoyl-L-alanyl-D-glutamyl-meso-2,6-diaminopimeloyl-D-alanyl-D-alanine. UDP-N-acetylmuramoyl-L-alanyl-D-glutamyl-6-carboxy-L-lysyl-D-alanyl-D-alanine + di-trans,poly-cis-Undecaprenyl phosphate <=> UMP + Undecaprenyl-diphospho-N-acetylmuramoyl-L-alanyl-D-glutamyl-meso-2,6-diaminopimeloyl-D-alanyl-D-alanine (R05630, EC 2.7.8.13). Catalysed by phospho-N-acetylmuramoyl-pentapeptide-transferase: murX (BB4201).
Undecaprenyl-diphospho-N-acetylmuramoyl-L-alanyl-D-glutamyl-meso-2,6-diaminopimeloyl-D-alanyl-D-alanine <=> Undecaprenyl-diphospho-N-acetylmuramoyl-(N-acetylglucosamine)-L-alanyl-D-glutamyl-meso-2,6-diaminopimeloyl-D-alanyl-D-alanine. Undecaprenyl-diphospho-N-acetylmuramoyl-L-alanyl-D-glutamyl-meso-2,6-diaminopimeloyl-D-alanyl-D-alanine + UDP-N-acetyl-alpha-D-glucosamine <=> Undecaprenyl-diphospho-N-acetylmuramoyl-(N-acetylglucosamine)-L-alanyl-D-glutamyl-meso-2,6-diaminopimeloyl-D-alanyl-D-alanine + UDP (R05032, EC 2.4.1.227). Catalysed by UDP-N-acetylglucosamine--N-acetylmuramyl-(pentapeptide) pyrophosphoryl-undecaprenol N-acetylglucosamine transferase: murG (BB4198).
D-Glucuronolactone <=> D-Glucarate. D-Glucuronolactone + NAD+ + 2 H2O <=> D-Glucarate + NADH + H+ (R02957, EC 1.2.1.3). Catalysed by aldehyde dehydrogenase (NAD+): BB0651, BB0744, BB4965.
2,5-Dioxopentanoate <=> 2-Oxoglutarate. 2,5-Dioxopentanoate + NAD+ + H2O <=> 2-Oxoglutarate + NADH + H+ (R11768, EC 1.2.1.-). Catalysed by alpha-ketoglutaric semialdehyde dehydrogenase: BB0641, BB1216, gabD (BB3133), BB4643.
5-Dehydro-4-deoxy-D-glucarate <=> 2-Hydroxy-3-oxopropanoate. 5-Dehydro-4-deoxy-D-glucarate <=> Pyruvate + 2-Hydroxy-3-oxopropanoate (R02754, EC 4.1.2.20). Catalysed by 2-dehydro-3-deoxyglucarate aldolase: BB2000.
Toluate <=> cis-1,2-Dihydroxy-4-methylcyclohexa-3,5-diene-1-carboxylate. Toluate + Oxygen + NADPH + H+ <=> cis-1,2-Dihydroxy-4-methylcyclohexa-3,5-diene-1-carboxylate + NADP+ (R05291, EC 1.14.12.-). Catalysed by benzoate/toluate 1,2-dioxygenase reductase component: BB0727.
Indole-3-acetaldehyde <=> Indole-3-acetate. Indole-3-acetaldehyde + NAD+ + H2O <=> Indole-3-acetate + NADH + H+ (R02678, EC 1.2.1.3). Catalysed by aldehyde dehydrogenase (NAD+): BB0651, BB0744, BB4965.
(Indol-3-yl)acetamide <=> Indole-3-acetate. (Indol-3-yl)acetamide + H2O <=> Indole-3-acetate + Ammonia (R03096, EC 3.5.1.4, 3.5.1.-). Catalysed by amidase: BB0638, BB2488, BB3382, BB4111, BB4983; indoleacetamide hydrolase: BB4022.
3-Indoleacetonitrile <=> Indole-3-acetate. 3-Indoleacetonitrile + 2 H2O <=> Indole-3-acetate + Ammonia (R03093, EC 3.5.5.1). Catalysed by nitrilase: BB1116.
4-Hydroxybenzoyl-CoA <=> 4-Hydroxybenzoate. 4-Hydroxybenzoyl-CoA + H2O <=> 4-Hydroxybenzoate + CoA (R01301, EC 3.1.2.23). Catalysed by 4-hydroxybenzoyl-CoA thioesterase: BB4412.
Phenylacetyl-CoA <=> Phenylacetic acid. Phenylacetyl-CoA + H2O <=> Phenylacetic acid + CoA (R09840, EC 3.1.2.-). Catalysed by acyl-CoA thioesterase: paaI (BB3428).
3-Oxoadipyl-CoA <=> 3-Oxoadipate. Succinyl-CoA + 3-Oxoadipate <=> Succinate + 3-Oxoadipyl-CoA (R02990, EC 2.8.3.6). Catalysed by 3-oxoadipate CoA-transferase, alpha subunit: catI (BB0414), pcaI (BB2267); 3-oxoadipate CoA-transferase, beta subunit: catJ (BB0413), pcaJ (BB2268).
3-Oxoadipate <=> 2-Maleylacetate. 3-Oxoadipate + NAD+ <=> 2-Maleylacetate + NADH + H+ (R02988, EC 1.3.1.32). Catalysed by maleylacetate reductase: BB2791.
3-Oxoadipate <=> 2-Maleylacetate. 3-Oxoadipate + NADP+ <=> 2-Maleylacetate + NADPH + H+ (R02989, EC 1.3.1.32). Catalysed by maleylacetate reductase: BB2791.
L-Formylkynurenine <=> Formylanthranilate. L-Formylkynurenine + H2O <=> Formylanthranilate + L-Alanine (R03936, EC 3.7.1.3). Catalysed by kynureninase: BB0246.
Formylanthranilate <=> Anthranilate. Formylanthranilate + H2O <=> Formate + Anthranilate (R00988, EC 3.5.1.9). Catalysed by arylformamidase: BB4423; arylformamidase: BB3259.
Anthranilate <=> L-Kynurenine. L-Kynurenine + H2O <=> Anthranilate + L-Alanine (R00987, EC 3.7.1.3). Catalysed by kynureninase: BB0246.
3-Hydroxyanthranilate <=> Cinnavalininate. 2 3-Hydroxyanthranilate + 4 Oxygen <=> Cinnavalininate + 2 Superoxide + 2 Hydrogen peroxide + 2 H+ (R02670, EC 1.11.1.6). Catalysed by catalase: katA.
Nicotinate D-ribonucleotide <=> Nicotinate. Nicotinate D-ribonucleotide + Diphosphate + ADP + Orthophosphate <=> Nicotinate + 5-Phospho-alpha-D-ribose 1-diphosphate + ATP + H2O + H+ (R01724, EC 6.3.4.21). Catalysed by nicotinate phosphoribosyltransferase: pncB (BB3780).
Nicotinate <=> Nicotinamide. Nicotinamide + H2O <=> Nicotinate + Ammonia (R01268, EC 3.5.1.19). Catalysed by nicotinamidase/pyrazinamidase: BB1959.
Nicotinate D-ribonucleotide <=> Deamino-NAD+. Deamino-NAD+ + H2O <=> AMP + Nicotinate D-ribonucleotide (R03004, EC 3.6.1.22). Catalysed by NAD+ diphosphatase: nudC (BB4301).
Nicotinate D-ribonucleotide <=> Nicotinate D-ribonucleoside. Nicotinate D-ribonucleotide + H2O <=> Nicotinate D-ribonucleoside + Orthophosphate (R03346, EC 3.1.3.5). Catalysed by 5'-nucleotidase: BB0433; 5'/3'-nucleotidase: surE.
NAD+ <=> NADP+. ATP + NAD+ <=> ADP + NADP+ (R00104, EC 2.7.1.23). Catalysed by NAD+ kinase: ppnK (BB3940).
NAD+ <=> NADP+. NADPH + NAD+ + H+ <=> NADP+ + NADH + H+ (R13176, EC 7.1.1.1). Catalysed by proton-translocating NAD(P)+ transhydrogenase subunit alpha: pntAB (BB1945), pntaA (BB1946); proton-translocating NAD(P)+ transhydrogenase subunit beta: pntB (BB1944).
dGDP <=> dGTP. dGTP + Pyruvate <=> dGDP + Phosphoenolpyruvate (R01858, EC 2.7.1.40). Catalysed by pyruvate kinase: pykA.
dGDP <=> dGMP. ATP + dGMP <=> ADP + dGDP (R02090, EC 2.7.4.8). Catalysed by guanylate kinase: gmK.
dCDP <=> dCMP. ATP + dCMP <=> ADP + dCDP (R01665, EC 2.7.4.25). Catalysed by CMP/dCMP kinase: cmk.
L-Alanine <=> D-Alanine (R00401, EC 5.1.1.1). Catalysed by alanine racemase: alr (BB1644), dadX (BB3271).
(1R,6S)-1,6-Dihydroxycyclohexa-2,4-diene-1-carboxylate <=> Benzoate. Benzoate + NADPH + H+ + Oxygen <=> (1R,6S)-1,6-Dihydroxycyclohexa-2,4-diene-1-carboxylate + NADP+ (R05622, EC 1.14.12.10). Catalysed by benzoate/toluate 1,2-dioxygenase reductase component: BB0727.
2,3-Dihydroxytoluene <=> 2-Hydroxy-6-keto-2,4-heptadienoate. 2,3-Dihydroxytoluene + Oxygen <=> 2-Hydroxy-6-keto-2,4-heptadienoate (R04089, EC 1.13.11.2). Catalysed by catechol 2,3-dioxygenase: BB4770.
Formate <=> CO2. Formate + NAD+ <=> H+ + CO2 + NADH (R00519, EC 1.17.1.9). Catalysed by formate dehydrogenase: BB1402; formate dehydrogenase major subunit: fdsA (BB1321), fdhA (BB2121); formate dehydrogenase iron-sulfur subunit: fdsB (BB1322), fdhB (BB2122); formate dehydrogenase subunit delta: fdsD (BB1319); formate dehydrogenase subunit gamma: fdsG (BB1323), fdhC (BB2124).
4-Guanidinobutanamide <=> 4-Guanidinobutanoate. 4-Guanidinobutanamide + H2O <=> 4-Guanidinobutanoate + Ammonia (R03180, EC 3.5.1.4). Catalysed by amidase: BB0638, BB2488, BB3382, BB4111, BB4983.
D-Arginine <=> 5-Guanidino-2-oxopentanoate. D-Arginine + 2-Oxo acid <=> 5-Guanidino-2-oxopentanoate + D-Amino acid (R02924, EC 2.6.1.21). Catalysed by D-alanine transaminase: BB0169, BB0333.
L-Arginine <=> Octopine. Octopine + H2O + Acceptor <=> L-Arginine + Pyruvate + Reduced acceptor (R12707). Catalysed by octopine oxidase subunit A: BB0992; octopine oxidase subunit B: BB0994.
Indole <=> L-Tryptophan. L-Serine + Indole <=> L-Tryptophan + H2O (R00674, EC 4.2.1.20). Catalysed by tryptophan synthase alpha chain: trpA; tryptophan synthase beta chain: trpB.
Pyridoxal phosphate <=> Pyridoxamine phosphate. Pyridoxamine phosphate + H2O + Oxygen <=> Pyridoxal phosphate + Ammonia + Hydrogen peroxide (R00277, EC 1.4.3.5). Catalysed by pyridoxamine 5'-phosphate oxidase: pdxH.
Pyridoxamine phosphate <=> Pyridoxamine. ATP + Pyridoxamine <=> ADP + Pyridoxamine phosphate (R02493, EC 2.7.1.35). Catalysed by pyridoxine kinase: pdxK.
D-Gluconic acid <=> D-Glucono-1,5-lactone. D-Glucono-1,5-lactone + H2O <=> D-Gluconic acid (R01519, EC 3.1.1.17). Catalysed by gluconolactonase: BB0722, BB1048.
Androstenedione <=> Androsta-1,4-diene-3,17-dione. Androstenedione + Acceptor <=> Androsta-1,4-diene-3,17-dione + Reduced acceptor (R09884, EC 1.3.99.4). Catalysed by 3-oxosteroid 1-dehydrogenase: BB0967.
dTTP <=> dTMP. dTTP + H2O <=> dTMP + Diphosphate (R11323, EC 3.6.1.-). Catalysed by nucleoside triphosphate pyrophosphatase: BB1865.
Thymidine <=> dTMP. dTMP + H2O <=> Thymidine + Orthophosphate (R01569, EC 3.1.3.5). Catalysed by 5'-nucleotidase: BB0433; 5'/3'-nucleotidase: surE.
Toluene <=> 4-Cresol. Toluene + NADH + H+ + Oxygen <=> 4-Cresol + NAD+ + H2O (R05666, EC 1.14.13.236). Catalysed by toluene monooxygenase electron transfer component: BB0522.
7,8-Diaminononanoate <=> 8-Amino-7-(carboxyamino)nonanoate. 7,8-Diaminononanoate + CO2 <=> 8-Amino-7-(carboxyamino)nonanoate (R12933, EC 6.3.3.3). Catalysed by dethiobiotin synthetase: BB3335.
Pimeloyl-CoA <=> 6-Carboxyhex-2-enoyl-CoA. Pimeloyl-CoA + NAD+ <=> 6-Carboxyhex-2-enoyl-CoA + NADH + H+ (R05311, EC 1.3.1.62). Catalysed by pimeloyl-CoA dehydrogenase large subunit: BB4789; pimeloyl-CoA dehydrogenase small subunit: BB4788.
3-Hydroxypimeloyl-CoA <=> 3-Oxopimeloyl-CoA. 3-Hydroxypimeloyl-CoA + NAD+ <=> 3-Oxopimeloyl-CoA + NADH + H+ (R05305, EC 1.1.1.35). Catalysed by 3-hydroxyacyl-CoA dehydrogenase / enoyl-CoA hydratase / 3-hydroxybutyryl-CoA epimerase: BB1794; 3-hydroxyacyl-CoA dehydrogenase: BB1792, BB4805.
3-Oxopimeloyl-CoA <=> Glutaryl-CoA. 3-Oxopimeloyl-CoA + CoA <=> Glutaryl-CoA + Acetyl-CoA (R05586, EC 2.3.1.16). Catalysed by acetyl-CoA acyltransferase: BB0665, BB2774, BB4804, BB1791.
Biotin <=> Biotinyl-5'-AMP. ATP + Biotin <=> Diphosphate + Biotinyl-5'-AMP (R01074, EC 6.3.4.15). Catalysed by BirA family transcriptional regulator, biotin operon repressor / biotin---[acetyl-CoA-carboxylase] ligase: birA (BB0161).
Biotinyl-5'-AMP <=> Holo-[carboxylase]. Biotinyl-5'-AMP + Apo-[carboxylase] <=> AMP + Holo-[carboxylase] (R05145, EC 6.3.4.15). Catalysed by BirA family transcriptional regulator, biotin operon repressor / biotin---[acetyl-CoA-carboxylase] ligase: birA.
(S)-Ureidoglycolate <=> Urea. (S)-Ureidoglycolate <=> Glyoxylate + Urea (R00776, EC 4.3.2.3). Catalysed by ureidoglycolate lyase: allA (BB0696).
Urea <=> HCO3-. Urea + 2 H2O <=> HCO3- + 2 Ammonia (R13420, EC 3.5.1.5). Catalysed by urease subunit alpha: ureC (BB4323); urease subunit beta: ureB (BB4324); urease subunit gamma: ureA (BB4326).
HCO3- <=> CO2. HCO3- + H+ <=> CO2 + H2O (R10092, EC 4.2.1.1). Catalysed by carbonic anhydrase: BB0406, BB1478; carbonic anhydrase: BB3696.
alpha-Maltose 1-phosphate <=> Amylose. alpha-Maltose 1-phosphate + Amylose(n) <=> Orthophosphate + Amylose(n+2) (R09994, EC 2.4.99.16). Catalysed by starch synthase (maltosyl-transferring): BB2862.
Starch <=> Dextrin. Starch <=> Dextrin + Maltose (R02112, EC 3.2.1.1). Catalysed by maltose alpha-D-glucosyltransferase / alpha-amylase: BB2863.
Maltodextrin <=> Maltose. Maltodextrin + H2O <=> Maltose (R11262, EC 3.2.1.1). Catalysed by maltose alpha-D-glucosyltransferase / alpha-amylase: BB2863.
Maltose <=> alpha,alpha-Trehalose (R01557, EC 5.4.99.16). Catalysed by maltose alpha-D-glucosyltransferase / alpha-amylase: BB2863.
Maltose <=> D-Glucose. Amylose + n D-Glucose <=> n Maltose (R05196, EC 2.4.1.25). Catalysed by 4-alpha-glucanotransferase: malQ.
S-Adenosyl-L-homocysteine <=> S-Inosyl-L-homocysteine. S-Adenosyl-L-homocysteine + H2O <=> S-Inosyl-L-homocysteine + Ammonia (R00193, EC 3.5.4.28). Catalysed by 5-methylthioadenosine/S-adenosylhomocysteine deaminase: BB0084.
4a-Hydroxytetrahydrobiopterin <=> Dihydrobiopterin. 4a-Hydroxytetrahydrobiopterin <=> Dihydrobiopterin + H2O (R04734, EC 4.2.1.96). Catalysed by 4a-hydroxytetrahydrobiopterin dehydratase: BB4106.
Tetrahydrobiopterin <=> 7,8-Dihydrobiopterin. Tetrahydrobiopterin + NADP+ <=> 7,8-Dihydrobiopterin + NADPH + H+ (R11765, EC 1.5.1.3). Catalysed by dihydrofolate reductase: folA.
O-Acetyl-L-serine <=> S-Sulfo-L-cysteine. O-Acetyl-L-serine + Thiosulfate <=> S-Sulfo-L-cysteine + Acetate (R03132, EC 2.5.1.144). Catalysed by S-sulfo-L-cysteine synthase (O-acetyl-L-serine-dependent): cysM (BB3460).
(2R)-3-Sulfolactate <=> 3-Sulfopyruvate. (2R)-3-Sulfolactate + NADP+ <=> 3-Sulfopyruvate + NADPH + H+ (R07137, EC 1.1.1.338). Catalysed by (2R)-3-sulfolactate dehydrogenase (NADP+): BB4555.
Ectoine <=> 5-Hydroxyectoine. Ectoine + 2-Oxoglutarate + Oxygen <=> 5-Hydroxyectoine + Succinate + CO2 (R08050, EC 1.14.11.55). Catalysed by ectoine hydroxylase: BB3217.
Galactosylceramide <=> Sulfatide. Sulfatide + H2O <=> Galactosylceramide + Sulfate (R04856, EC 3.1.6.1). Catalysed by arylsulfatase: BB1025, BB2736, BB2747.
Reduced FMN <=> FMN. Reduced FMN + NADP+ <=> FMN + NADPH + H+ (R05706, EC 1.5.1.38). Catalysed by FMN reductase: BB0642.
Reduced FMN <=> Prenylated FMNH2. Dimethylallyl phosphate + Reduced FMN <=> Prenylated FMNH2 + Orthophosphate (R11225, EC 2.5.1.129). Catalysed by flavin prenyltransferase: BB0387.
2-Hydroxyhepta-2,4-dienedioate <=> 2,4-Dihydroxyhept-2-enedioate. 2-Hydroxyhepta-2,4-dienedioate + H2O <=> 2,4-Dihydroxyhept-2-enedioate (R06897, EC 4.2.1.-). Catalysed by 2-oxo-hept-3-ene-1,7-dioate hydratase: hpcG (BB0739), BB1583.
2-Oxohept-3-enedioate <=> 2,4-Dihydroxyhept-2-enedioate. 2-Oxohept-3-enedioate + H2O <=> 2,4-Dihydroxyhept-2-enedioate (R04132, EC 4.2.1.-). Catalysed by 2-oxo-hept-3-ene-1,7-dioate hydratase: hpcG, BB1583.
S-(Hydroxymethyl)glutathione <=> S-Formylglutathione. S-(Hydroxymethyl)glutathione + NAD+ <=> S-Formylglutathione + NADH + H+ (R06983, EC 1.1.1.284). Catalysed by S-(hydroxymethyl)glutathione dehydrogenase / alcohol dehydrogenase: adhI.
S-Formylglutathione <=> Formate. S-Formylglutathione + H2O <=> Formate + Glutathione (R00527, EC 3.1.2.12). Catalysed by S-formylglutathione hydrolase: BB4837.
D-Galactaro-1,4-lactone <=> 5-Dehydro-4-deoxy-D-glucarate (R10847, EC 5.5.1.27). Catalysed by D-galactarolactone cycloisomerase: BB2459, BB4687.
Molybdoenzyme molybdenum cofactor <=> Guanylyl molybdenum cofactor. Molybdoenzyme molybdenum cofactor + GTP <=> Guanylyl molybdenum cofactor + Diphosphate (R11581, EC 2.7.7.77). Catalysed by molybdenum cofactor guanylyltransferase: mobA (BB2115).
Molybdoenzyme molybdenum cofactor <=> Cytidylyl molybdenum cofactor. Molybdoenzyme molybdenum cofactor + CTP <=> Cytidylyl molybdenum cofactor + Diphosphate (R11582, EC 2.7.7.76). Catalysed by molybdenum cofactor cytidylyltransferase: BB0270.
Ureidoacrylate <=> Aminoacrylate. Ureidoacrylate + H2O <=> Aminoacrylate + Carbamate (R09980, EC 3.5.1.110). Catalysed by ureidoacrylate peracid hydrolase: BB0716, BB4365.
5-Oxoproline <=> L-Glutamate. ATP + 5-Oxoproline + 2 H2O <=> ADP + Orthophosphate + L-Glutamate (R00251, EC 3.5.2.9). Catalysed by 5-oxoprolinase (ATP-hydrolysing): oplaH (BB2978); 5-oxoprolinase (ATP-hydrolysing) subunit A: BB4479, BB4725.
Propanoate <=> Propanoyl-CoA. ATP + Propanoate + CoA <=> ADP + Orthophosphate + Propanoyl-CoA (R00920, EC 6.2.1.13). Catalysed by acetate---CoA ligase (ADP-forming) subunit beta: BB0668, BB1575; acetate---CoA ligase (ADP-forming): BB1758, BB4708, BB4808.
Propanoate <=> Propanoyl-CoA. ATP + Propanoate + CoA <=> AMP + Diphosphate + Propanoyl-CoA (R00925, EC 6.2.1.1, 6.2.1.17). Catalysed by acetyl-CoA synthetase: BB0615, BB1153, BB3695, BB3725; propionyl-CoA synthetase: prpE (BB3728).
Propanoate <=> Propanoyl phosphate. ATP + Propanoate <=> ADP + Propanoyl phosphate (R01353, EC 2.7.2.1). Catalysed by acetate kinase: ackA.
myo-Inositol 4-phosphate <=> myo-Inositol. myo-Inositol 4-phosphate + H2O <=> myo-Inositol + Orthophosphate (R01186, EC 3.1.3.25). Catalysed by myo-inositol-1(or 4)-monophosphatase: suhB, BB4174.
4-Aminobutyraldehyde <=> 4-Aminobutanoate. 4-Aminobutyraldehyde + NADP+ + H2O <=> 4-Aminobutanoate + NADPH + H+ (R01986, EC 1.2.1.3). Catalysed by aldehyde dehydrogenase (NAD+): BB0651, BB0744, BB4965.
4-Aminobutyraldehyde <=> 4-Aminobutanoate. 4-Aminobutyraldehyde + NAD+ + H2O <=> 4-Aminobutanoate + NADH + H+ (R02549, EC 1.2.1.3). Catalysed by aldehyde dehydrogenase (NAD+): BB0651, BB0744, BB4965.
Carboxyspermidine <=> Spermidine. Carboxyspermidine <=> Spermidine + CO2 (R09081, EC 4.1.1.96). Catalysed by carboxynorspermidine decarboxylase: nspC.
5-Hydroxy-N-formylkynurenine <=> 5-Hydroxykynurenine. 5-Hydroxy-N-formylkynurenine + H2O <=> 5-Hydroxykynurenine + Formate (R04911, EC 3.5.1.9). Catalysed by arylformamidase: BB4423; arylformamidase: BB3259.
3,4-Dihydroxymandelaldehyde <=> 3,4-Dihydroxyphenylethyleneglycol. 3,4-Dihydroxyphenylethyleneglycol + NAD+ <=> 3,4-Dihydroxymandelaldehyde + NADH + H+ (R04880, EC 1.1.1.1). Catalysed by alcohol dehydrogenase: BB0342; S-(hydroxymethyl)glutathione dehydrogenase / alcohol dehydrogenase: adhI.
Creatinine <=> Creatine. Creatinine + H2O <=> Creatine (R01884, EC 3.5.2.10). Catalysed by creatinine amidohydrolase: BB1533.
N-Methylhydantoin <=> N-Carbamoylsarcosine. ATP + N-Methylhydantoin + 2 H2O <=> ADP + Orthophosphate + N-Carbamoylsarcosine (R03187, EC 3.5.2.14). Catalysed by N-methylhydantoinase A: hyuA (BB0318), BB3571, hyuA (BB3858); N-methylhydantoinase B: hyuB (BB0319), BB3572, hyuB (BB3859).
L-Glutamate 5-semialdehyde <=> L-Glutamate. L-Glutamate 5-semialdehyde + NAD+ + H2O <=> L-Glutamate + NADH + H+ (R00245, EC 1.2.1.88). Catalysed by RHH-type transcriptional regulator, proline utilization regulon repressor / proline dehydrogenase / delta 1-pyrroline-5-carboxylate dehydrogenase: putA.
Parapyruvate <=> Pyruvate. Parapyruvate <=> 2 Pyruvate (R00008, EC 4.1.3.17). Catalysed by 4-hydroxy-4-methyl-2-oxoglutarate aldolase: BB1256, BB4778.
sn-Glycerol 3-phosphate <=> Glycerone phosphate. sn-Glycerol 3-phosphate + NAD+ <=> Glycerone phosphate + NADH + H+ (R00842, EC 1.1.1.94). Catalysed by glycerol-3-phosphate dehydrogenase (NAD(P)+): gpsA (BB0294).
sn-Glycerol 3-phosphate <=> Glycerone phosphate. sn-Glycerol 3-phosphate + NADP+ <=> Glycerone phosphate + NADPH + H+ (R00844, EC 1.1.1.94). Catalysed by glycerol-3-phosphate dehydrogenase (NAD(P)+): gpsA.
sn-Glycerol 3-phosphate <=> Glycerol. ATP + Glycerol <=> ADP + sn-Glycerol 3-phosphate (R00847, EC 2.7.1.30). Catalysed by glycerol kinase: glpK (BB4442).
sn-Glycerol 3-phosphate <=> Glycerone phosphate. sn-Glycerol 3-phosphate + FAD <=> Glycerone phosphate + FADH2 (R00848, EC 1.1.5.3). Catalysed by glycerol-3-phosphate dehydrogenase: BB3060.
sn-Glycerol 3-phosphate <=> 1-Acyl-sn-glycerol 3-phosphate. Acyl phosphate + sn-Glycerol 3-phosphate <=> 1-Acyl-sn-glycerol 3-phosphate + Orthophosphate (R12241, EC 2.3.1.275). Catalysed by acyl phosphate:glycerol-3-phosphate acyltransferase: BB3021.
1,2-Diacyl-sn-glycerol <=> Phosphatidate. ATP + 1,2-Diacyl-sn-glycerol <=> ADP + Phosphatidate (R02240, EC 2.7.1.107). Catalysed by diacylglycerol kinase (ATP): dgkA (BB0959).
CDP-diacylglycerol <=> Phosphatidylglycerophosphate. CDP-diacylglycerol + sn-Glycerol 3-phosphate <=> CMP + Phosphatidylglycerophosphate (R01801, EC 2.7.8.5). Catalysed by CDP-diacylglycerol---glycerol-3-phosphate 3-phosphatidyltransferase: pgsA (BB3342).
Phosphatidylglycerophosphate <=> Phosphatidylglycerol. Phosphatidylglycerophosphate + H2O <=> Phosphatidylglycerol + Orthophosphate (R02029, EC 3.1.3.27). Catalysed by phosphatidylglycerophosphatase A: BB0955.
Cardiolipin <=> Phosphatidylglycerol. 2 Phosphatidylglycerol <=> Cardiolipin + Glycerol (R07390, EC 2.7.8.-). Catalysed by cardiolipin synthase A/B: BB0117, BB1647, BB1969, BB2835.
